Transport, Outer Membrane Porin in an organism or community that the file does not name
Subsystem of NP_bin_6_pep (JianfengLiu1/Biohydrogen_GEMs_iMeta), a genome-scale metabolic model of an organism or community that the file does not name. It holds 17 reactions.
The model file names no subsystems; reactions are grouped by the subsystem or pathway that their identifiers have in BiGG, VMH, KEGG or MetaCyc, so a group may be only a fragment of its pathway.

reaction | equation | compartment | EC | gene rule | PMID
4PEPTtex: LalaDgluMdapDala (pentapeptide) transport via diffusion (extracellular to periplasm) | L-alanine-D-glutamate-meso-2,6-diaminoheptanedioate-D-alanine [extracellular space] <=> L-alanine-D-glutamate-meso-2,6-diaminoheptanedioate-D-alanine [periplasm] | several | - | - | -
ANHGMtex: GlcNAc-anhMurNAc transport via diffusion (extracellular to periplasm) | N-Acetyl-D-glucosamine(anhydrous)N-Acetylmuramic acid [extracellular space] <=> N-Acetyl-D-glucosamine(anhydrous)N-Acetylmuramic acid [periplasm] | several | - | - | -
CD2tex: Cadmium (Cd+2) transport via diffusion (extracellular to periplasm) | Cadmium [extracellular space] <=> Cadmium [periplasm] | several | - | - | -
GTHRDtex: Glutathione transport via diffusion (extracellular to periplasm) | Reduced glutathione [extracellular space] <=> Reduced glutathione [periplasm] | several | - | - | -
H2Otex: H2O transport via diffusion (extracellular to periplasm) | H2O [extracellular space] <=> H2O [periplasm] | several | - | none (spontaneous) | -
Ktex: Potassium transport via diffusion (extracellular to periplasm) | Potassium [extracellular space] <=> Potassium [periplasm] | several | - | - | -
MEOHtex: Methanol transport via diffusion (extracellular to periplasm) | Methanol [extracellular space] <=> Methanol [periplasm] | several | - | none (spontaneous) | -
MG2tex: Magnesium (Mg+2) transport via diffusion (extracellular to periplasm) | Magnesium [extracellular space] <=> Magnesium [periplasm] | several | - | - | -
NH4tex: Ammonia transport via diffusion (extracellular to periplasm) | Ammonium [extracellular space] <=> Ammonium [periplasm] | several | - | none (spontaneous) | -
O2tex: Oxygen transport via diffusion (extracellular to periplasm) | O2 [extracellular space] <=> O2 [periplasm] | several | - | none (spontaneous) | -
PNTOtex: Pantothenate transport via diffusion (extracellular to periplasm) | (R)-Pantothenate [extracellular space] <=> (R)-Pantothenate [periplasm] | several | - | - | -
PPAtex: Propionate transport via diffusion | Propionate (n-C3:0) [extracellular space] <=> Propionate (n-C3:0) [periplasm] | several | - | - | -
PROtex: L-proline transport via diffusion (extracellular to periplasm) | L-Proline [extracellular space] <=> L-Proline [periplasm] | several | - | - | -
SPMDtex: Spermidine transport via diffusion (extracellular to periplasm) | Spermidine [extracellular space] <=> Spermidine [periplasm] | several | - | - | -
THRtex: L-threonine transport via diffusion (extracellular to periplasm) | L-Threonine [extracellular space] <=> L-Threonine [periplasm] | several | - | - | -
H2tex: Hydrogen transport via diffusion (extracellular to periplasm) | Hydrogen [extracellular space] <=> Hydrogen [periplasm] | several | - | - | -
NO2tex: Nitrite transport via diffusion (extracellular to periplasm) | Nitrite [extracellular space] <=> Nitrite [periplasm] | several | - | - | -